De Novo Triacylglycerol Biosynthesis TG(22:4(7Z,10Z,13Z,16Z)/20:0/22:6(4Z,7Z,10Z,13Z,16Z,19Z)) (SMP0025258, PW026133)

Organism: Homo sapiens
Category: Metabolite Pathway / Metabolic

Reactions and transport:
1. NADH + Dihydroxyacetone phosphate + Hydrogen Ion => NAD + Glycerol 3-phosphate; catalyst: Glycerol-3-phosphate dehydrogenase [NAD(+)], cytoplasmic (GPD1)
2. Glycerol 3-phosphate + Adrenoyl-CoA => Coenzyme A + LPA(22:4(7Z,10Z,13Z,16Z)/0:0); catalyst: Glycerol-3-phosphate acyltransferase 1, mitochondrial (GPAM)
3. Eicosanoyl-CoA + LPA(22:4(7Z,10Z,13Z,16Z)/0:0) => Coenzyme A + PA(22:4(7Z,10Z,13Z,16Z)/20:0); catalyst: 1-acyl-sn-glycerol-3-phosphate acyltransferase alpha (AGPAT1)
4. Water + PA(22:4(7Z,10Z,13Z,16Z)/20:0) => DG(22:4(7Z,10Z,13Z,16Z)/20:0/0:0) + Phosphate; catalyst: Phosphatidate phosphatase LPIN1 (LPIN1)
5. Docosahexaenoyl-CoA + DG(22:4(7Z,10Z,13Z,16Z)/20:0/0:0) => Coenzyme A + TG(22:4(7Z,10Z,13Z,16Z)/20:0/22:6(4Z,7Z,10Z,13Z,16Z,19Z)); catalyst: Diacylglycerol O-acyltransferase 1 (DGAT1)

Linked pathways:
Glycolysis via Dihydroxyacetone phosphate

Proteins:
Glycerol-3-phosphate acyltransferase 1, mitochondrial (GPAM, Q9HCL2); Glycerol-3-phosphate dehydrogenase [NAD(+)], cytoplasmic (GPD1, P21695); 1-acyl-sn-glycerol-3-phosphate acyltransferase alpha (AGPAT1, Q99943); Diacylglycerol O-acyltransferase 1 (DGAT1, O75907); Phosphatidate phosphatase LPIN1 (LPIN1, Q14693)

Metabolites:
Adrenoyl-CoA; Coenzyme A; DG(22:4(7Z,10Z,13Z,16Z)/20:0/0:0); Dihydroxyacetone phosphate; Docosahexaenoyl-CoA; Eicosanoyl-CoA; Glycerol 3-phosphate; Hydrogen Ion; LPA(22:4(7Z,10Z,13Z,16Z)/0:0); NAD; NADH; PA(22:4(7Z,10Z,13Z,16Z)/20:0); Phosphate; TG(22:4(7Z,10Z,13Z,16Z)/20:0/22:6(4Z,7Z,10Z,13Z,16Z,19Z)); Water

Summary:
A triglyceride (TG, triacylglycerol, TAG, or triacylglyceride) is an ester derived from glycerol and three fatty acids. Triglycerides are the main constituents of body fat in humans and other animals, as well as vegetable fat. They are also present in the blood to enable the bidirectional transference of adipose fat and blood glucose from the liver, and are a major component of human skin oils. (Wikipedia) De novo biosynthesis of triglycerides is also known as the phosphatidic acid pathway, and it is mainly associated with the liver and adipose tissue. All membrane-localized enzymes are coloured dark green in the image. First, dihydroxyacetone phosphate (or glycerone phosphate) from glycolysis is used by the cytosolic enzyme glycerol-3-phosphate dehydrogenase [NAD(+)] to synthesize sn-glycerol 3-phosphate. Second, the mitochondrial outer membrane enzyme glycerol-3-phosphate acyltransferase esterifies an acyl-group to the sn-1 position of sn-glycerol 3-phosphate to form 1-acyl-sn-glycerol 3-phosphate (lysophosphatidic acid or LPA). The next three steps are localized to the endoplasmic reticulum membrane. The enzyme 1-acyl-sn-glycerol-3-phosphate acyltransferase converts LPA into phosphatidic acid (1,2-diacyl-sn-glycerol 3-phosphate) by esterifying an acyl-group to the sn-2 position of the glycerol backbone. Next, magnesium-dependent phosphatidate phosphatase catalyzes the conversion of phosphatidic acid into diacylglycerol. Last, the enzyme diacylglycerol O-acyltransferase synthesizes triacylglycerol from diacylglycerol and a fatty acyl-CoA.

References:
PMID 18238778, PMID 21873652, PMID 16214399, PMID 8944226, PMID 24549054, PMID 7772607, PMID 14702039, PMID 17974005